Vitamin B12 metabolism in Escherichia coli BCE030 MS 09
Subsystem of AGORA2 Escherichia coli BCE030 MS 09, a genome-scale metabolic model of Escherichia coli BCE030 MS 09, version 2.01. It holds 21 reactions and 14 genes.

1. adenosylcobinamide amidohydrolase, EC 3.5.1.90
   adenosyl-cobyric acid + 1-Aminopropan-2-ol <=> Adenosyl cobinamide + H2O  (cytosol)
   Genes: WP_001300506.1
   MetaNetX MNXR81558

2. Adenosyl cobinamide kinase, EC 2.7.1.156
   Adenosyl cobinamide + ATP => Adenosyl cobinamide phosphate + ADP + H+  (cytosol)
   Genes: WP_000951769.1 or WP_000156561.1 or ECBCE030MS09_RS23555
   MetaNetX MNXR81559

3. Adenosyl cobinamide phosphate guanyltransferase, EC 2.7.1.156
   Adenosyl cobinamide phosphate + GTP + H+ => Adenosine-GDP-cobinamide + Diphosphate  (cytosol)
   Genes: 1116116.3.2172_35.peg
   MetaNetX MNXR356

4. Adenosylcobalamin 5-phosphate synthase, EC 3.1.3.73
   Adenosine-GDP-cobinamide + N1-(alpha-D-ribosyl)-5,6-dimethylbenzimidazole => Adenosylcobalamin + GMP + H+  (cytosol)
   Genes: 1116116.3.2171_37.peg
   MetaNetX MNXR81563

5. cob(I)alamin adenosyltransferase, EC 2.5.1.17
   ATP + Cob(I)alamin + H+ <=> Adenosylcobalamin + triphosphate(5-)  (cytosol)
   MetaNetX MNXR81874

6. Cobinamide adenyltransferase, EC 2.5.1.17
   ATP + Cobinamide + H+ <=> Adenosyl cobinamide + triphosphate(5-)  (cytosol)
   Genes: ECBCE030MS09_RS17465
   MetaNetX MNXR81868

7. Adenosyl cobinamide kinase (GTP), EC 2.7.1.156
   Adenosyl cobinamide + GTP => Adenosyl cobinamide phosphate + GDP + H+  (cytosol)
   Genes: WP_000951769.1 or WP_000156561.1 or ECBCE030MS09_RS23555
   MetaNetX MNXR85460

8. adenosylcobinamide-phosphate synthase, EC 6.3.1.10
   adenosyl-cobyric acid + 1-Aminopropan-2-ol + ATP => Adenosyl cobinamide + ADP + H+ + phosphate  (cytosol)
   Genes: 1116116.3.1196.peg
   MetaNetX MNXR81553

9. adenosylcobinamide-phosphate synthase, EC 6.3.1.10
   adenosyl-cobyric acid + D-1-Aminopropan-2-ol O-phosphate + ATP => Adenosyl cobinamide phosphate + ADP + H+ + phosphate  (cytosol)
   Genes: 1116116.3.1196.peg
   MetaNetX MNXR469

10. precorrin-4 C11-methyltransferase, EC 2.1.1.133
   S-Adenosyl-L-methionine + cobalt-precorrin 4 => S-Adenosyl-L-homocysteine + cobalt-precorrin 5 + H+  (cytosol)
   MetaNetX MNXR68568

11. S adenosyl L methionine precorrin 1 C methyltransferase
   S-Adenosyl-L-methionine + Precorrin 1 <=> S-Adenosyl-L-homocysteine + dihydrosirohydrochlorin  (cytosol)
   Genes: ECBCE030MS09_RS07205
   MetaNetX MNXR6043

12. S adenosyl L methionine uroporphyrinogen III C methyltransferase
   S-Adenosyl-L-methionine + Uroporphyrinogen III <=> S-Adenosyl-L-homocysteine + H+ + Precorrin 1  (cytosol)
   Genes: ECBCE030MS09_RS07205
   MetaNetX MNXR5475

13. sirohydrochlorin dehydrogenase (NAD), EC 1.3.1.76, 2.1.1.107
   dihydrosirohydrochlorin + NAD+ => H+ + NADH + sirohydrochlorin  (cytosol)
   Genes: 1116116.3.3681_1.peg or 1116116.3.3681_1.peg
   MetaNetX MNXR69898

14. sirohydrochlorin ferrochelatase, EC 2.1.1.107, 1.3.1.76, 4.99.1.4
   Fe2+ + sirohydrochlorin => 3 H+ + Siroheme  (cytosol)
   Genes: ECBCE030MS09_RS07205
   MetaNetX MNXR69900

15. precorrin-5 C1-methyltransferase, EC 2.1.1.-
   S-Adenosyl-L-methionine + cobalt-precorrin 5 + H2O => Acetaldehyde + S-Adenosyl-L-homocysteine + cobalt-precorrin 6 + H+  (cytosol)
   MetaNetX MNXR68569

16. Oxygen Independent coproporphyrinogen-III oxidase, EC 1.3.99.22
   2 S-Adenosyl-L-methionine + Coproporphyrinogen III => 2 CO2 + 2 5-Deoxyadenosine + 2 L-methionine + Protoporphyrinogen IX  (cytosol)
   Genes: ECBCE030MS09_RS04520
   MetaNetX MNXR1273

17. protoporphyrinogen oxidase (anaerobic), EC 1.3.3.4
   3 Fumarate + Protoporphyrinogen IX => Protoporphyrin + 3 Succinate  (cytosol)
   Genes: ECBCE030MS09_RS04590
   MetaNetX MNXR69778

18. cob(II)yrinic acid a,c-diamide reductase, EC 1.16.8.1
   2 Cob(II)yrinate a,c diamide + NADH => 2 Cob(I)yrinate a,c diamide + H+ + NAD+  (cytosol)
   MetaNetX MNXR71302

19. cob(I)yrinic acid a,c-diamide adenosyltransferase, EC 2.5.1.17
   ATP + Cob(I)yrinate a,c diamide + H+ => Adenosyl cobyrinate diamide + triphosphate(5-)  (cytosol)
   Genes: 1116116.3.1409_31.peg
   MetaNetX MNXR82082

20. L threonine kinase, EC 2.7.1.177
   ATP + L-threonine => ADP + H+ + L-Threonine O-3-phosphate  (cytosol)
   MetaNetX MNXR27465

21. alpha-ribazole 5-phosphate phosphatase, EC 3.1.3.-
   N1-(5-Phospho-alpha-D-ribosyl)-5,6-dimethylbenzimidazole + H2O => phosphate + N1-(alpha-D-ribosyl)-5,6-dimethylbenzimidazole  (cytosol)
   Genes: ECBCE030MS09_RS20895
   MetaNetX MNXR4671